One subsystem of AGORA2 Campylobacter jejuni str NCCP No 15742, a genome-scale metabolic model of Campylobacter jejuni str NCCP No 15742, version 2.01: 8 reactions and 9 genes.

- Flavin adenine dinucleotide oxidized + D-gluconate → 2-Dehydro-D-gluconate + Flavin adenine dinucleotide reduced in the cytosol. gluconate 2-dehydrogenase (acceptor) (EC 1.1.99.3), encoded by H463_RS0102010.
- Sedoheptulose 1,7-bisphosphate ⇌ Dihydroxyacetone phosphate + D-Erythrose 4-phosphate in the cytosol. Sedoheptulose 1,7-bisphosphate D-glyceraldehyde-3-phosphate-lyase (EC 4.1.2.13), encoded by H463_RS0102940.
- Glyceraldehyde 3-phosphate + Sedoheptulose 7-phosphate ⇌ D-Erythrose 4-phosphate + D-Fructose 6-phosphate in the cytosol. Transaldolase (EC 2.2.1.2), encoded by 1293289.3.272_41.peg.
- D-Erythrose 4-phosphate + D-xylulose 5-phosphate(2-) ⇌ D-Fructose 6-phosphate + Glyceraldehyde 3-phosphate in the cytosol. Transketolase (EC 2.2.1.1), encoded by 1293289.3.1572_42.peg.
- proton + Thiamine diphosphate + D-xylulose 5-phosphate(2-) ⇌ alpha,beta-Dihydroxyethyl-ThDP + Glyceraldehyde 3-phosphate in the cytosol. D-xylulose-5-phosphate:thiamin diphosphate glycolaldehydetransferase, encoded by WP_002908762.1.
- alpha-D-Ribose 5-phosphate + D-xylulose 5-phosphate(2-) ⇌ Glyceraldehyde 3-phosphate + Sedoheptulose 7-phosphate in the cytosol. Transketolase (EC 2.2.1.1), encoded by 1293289.3.1572_42.peg.
- ATP + alpha-D-Ribose 5-phosphate ⇌ AMP + proton + 5-Phospho-alpha-D-ribose 1-diphosphate in the cytosol. Phosphoribosylpyrophosphate Synthetase (EC 2.7.6.1), encoded by WP_002853293.1 or H463_RS0104505.
- D-ribulose 5-phosphate(2-) ⇌ D-xylulose 5-phosphate(2-) in the cytosol. Ribulose 5-Phosphate 3-Epimerase (EC 5.1.3.1), encoded by WP_002859889.1 or H463_RS0102205.

Subsystem: Pentose phosphate pathway